Cardiolipin Biosynthesis CL(14:0/14:0/14:0/18:1(11Z)) (SMP0096169, PW097192)

Organism: Drosophila melanogaster
Category: Metabolic

Description
Cardiolipin (CL) is an important component of the inner mitochondrial membrane where it constitutes about 20% of the total lipid composition. It is essential for the optimal function of numerous enzymes that are involved in mitochondrial energy metabolism (Wikipedia). Cardiolipin biosynthesis occurs mainly in the mitochondria, but there also exists an alternative synthesis route for CDP-diacylglycerol that takes place in the endoplasmic reticulum. This second route may supplement this pathway. All membrane-localized enzymes are coloured dark green in the image. First, dihydroxyacetone phosphate (or glycerone phosphate) from glycolysis is used by the cytosolic enzyme glycerol-3-phosphate dehydrogenase [NAD(+)] to synthesize sn-glycerol 3-phosphate. Second, the mitochondrial outer membrane enzyme glycerol-3-phosphate acyltransferase esterifies an acyl-group to the sn-1 position of sn-glycerol 3-phosphate to form 1-acyl-sn-glycerol 3-phosphate (lysophosphatidic acid or LPA). Third, the enzyme 1-acyl-sn-glycerol-3-phosphate acyltransferase converts LPA into phosphatidic acid (PA or 1,2-diacyl-sn-glycerol 3-phosphate) by esterifying an acyl-group to the sn-2 position of the glycerol backbone. PA is then transferred to the inner mitochondrial membrane to continue cardiolipin synthesis. Fourth, magnesium-dependent phosphatidate cytidylyltransferase catalyzes the conversion of PA into CDP-diacylglycerol. Fifth, CDP-diacylglycerol--glycerol-3-phosphate 3-phosphatidyltransferase synthesizes phosphatidylglycerophosphate (PGP). Sixth, phosphatidylglycerophosphatase and protein-tyrosine phosphatase dephosphorylates PGP to form phosphatidylglycerol (PG). Last, cardiolipin synthase catalyzes the synthesis of cardiolipin by transferring a phosphatidyl group from a second CDP-diacylglycerol to PG. It requires a divalent metal cation cofactor.

Proteins
Phosphatidate cytidylyltransferase (CdsA-RA, B6IDT4); BcDNA.GH07066 (mino, Q9Y137); 1-acyl-sn-glycerol-3-phosphate acyltransferase (Agpat1, Q9VYJ4); Glycerol-3-phosphate dehydrogenase [NAD(+)], cytoplasmic (Gpdh, Q9VML0); CDP-diacylglycerol--glycerol-3-phosphate 3-phosphatidyltransferase (PL D, Q9VE36); Phosphatidylglycerophosphatase and protein-tyrosine phosphatase 1 (PTPMT1, Q9VCI6); Probable cardiolipin synthase (CMP-forming) (CLS, Q9VBN4)

Metabolites
CDP-DG(14:0/14:0); CDP-DG(14:0/18:1(11Z)); CL(14:0/14:0/14:0/18:1(11Z)); Coenzyme A; Cytidine monophosphate; Cytidine triphosphate; Dihydroxyacetone phosphate; Glycerol 3-phosphate; Hydrogen Ion; LPA(14:0/0:0); NAD; NADH; PA(14:0/14:0); PG(14:0/14:0); PGP(14:0/14:0); Phosphate; Pyrophosphate; Tetradecanoyl-CoA; Water

Reactions
1. NADH + Dihydroxyacetone phosphate + Hydrogen Ion => NAD + Glycerol 3-phosphate; enzyme: Glycerol-3-phosphate dehydrogenase [NAD(+)], cytoplasmic (Gpdh)
2. Tetradecanoyl-CoA + Glycerol 3-phosphate => Coenzyme A + LPA(14:0/0:0); enzyme: BcDNA.GH07066 (mino)
3. LPA(14:0/0:0) + Tetradecanoyl-CoA => Coenzyme A + PA(14:0/14:0); enzyme: 1-acyl-sn-glycerol-3-phosphate acyltransferase (Agpat1)
4. Transport: PA(14:0/14:0) [Mitochondrial Outer Membrane] => PA(14:0/14:0) [Mitochondrial Inner Membrane]
5. PA(14:0/14:0) + Cytidine triphosphate => CDP-DG(14:0/14:0) + Pyrophosphate; enzyme: Phosphatidate cytidylyltransferase (CdsA-RA); EC 2.7.7.41
6. CDP-DG(14:0/14:0) + Glycerol 3-phosphate => Cytidine monophosphate + PGP(14:0/14:0); enzyme: CDP-diacylglycerol--glycerol-3-phosphate 3-phosphatidyltransferase (PL D); EC 2.7.8.5
7. Water + PGP(14:0/14:0) => PG(14:0/14:0) + Phosphate; enzyme: Phosphatidylglycerophosphatase and protein-tyrosine phosphatase 1 (PTPMT1)
8. CDP-DG(14:0/18:1(11Z)) + PG(14:0/14:0) => Cytidine monophosphate + CL(14:0/14:0/14:0/18:1(11Z)); enzyme: Probable cardiolipin synthase (CMP-forming) (CLS)

Linked pathways
Glycolysis via Dihydroxyacetone phosphate